Phenylalanine, tyrosine and tryptophan biosynthesis in Chlamydomonas reinhardtii
Subsystem of iCre1355_mixo (FarukEfe/McMasterU-iGEM-2025-Modelling), a genome-scale metabolic model of Chlamydomonas reinhardtii. It holds 38 reactions and 32 genes.

- Phenylpyruvate + L-Glutamate <=> L-Phenylalanine + 2-Oxoglutarate in the mitochondria. L-Phenylalanine:2-oxoglutarate aminotransferase, mitochondria, encoded by Cre16.g672385.t1.1 or Cre02.g097900.t1.2 or Cre09.g387726.t1.1 or Cre06.g257950.t1.2.
- 3-(4-Hydroxyphenyl)pyruvate + L-Glutamate <=> L-Tyrosine + 2-Oxoglutarate in the mitochondria. tyrosine transaminase, mitochondria, encoded by Cre16.g672385.t1.1 or Cre02.g097900.t1.2 or Cre09.g387726.t1.1 or Cre06.g257950.t1.2.
- ATP + L-Phenylalanine + tRNA(Phe) => AMP + Diphosphate + L-Phenylalanyl-tRNA(Phe) + H+ in the mitochondria. phenylalanine---tRNA ligase, encoded by Cre02.g079600.t1.2 or Cre09.g389430.t1.1 or Cre13.g603900.t1.2.
- 3-(4-Hydroxyphenyl)pyruvate + L-Glutamate <=> L-Tyrosine + 2-Oxoglutarate in the cytosol. tyrosine transaminase (EC 2.6.1.1, 2.6.1.5, 2.6.1.57), encoded by Cre16.g672385.t1.1 or Cre02.g097900.t1.2 or Cre09.g387726.t1.1.
- Phenylpyruvate + L-Glutamate <=> L-Phenylalanine + 2-Oxoglutarate in the cytosol. L-Phenylalanine:2-oxoglutarate aminotransferase, encoded by Cre16.g672385.t1.1 or Cre02.g097900.t1.2 or Cre09.g387726.t1.1 or Cre02.g147302.t1.1.
- ATP + L-Phenylalanine + tRNA(Phe) => AMP + Diphosphate + L-Phenylalanyl-tRNA(Phe) + H+ in the cytosol. phenylalanine---tRNA ligase, encoded by Cre09.g389430.t1.1 or Cre13.g603900.t1.2.
- L-Phenylalanyl-tRNA(Phe) + H2O => L-Phenylalanine + tRNA(Phe) in the cytosol. Phenylalanine-tRNA aminoacylhydrolase, encoded by Cre17.g747297.t1.1 or Cre02.g076600.t1.2.
- ATP + L-Tyrosine + tRNA(Tyr) => AMP + Diphosphate + L-Tyrosyl-tRNA(Tyr) + H+ in the cytosol. tyrosine---tRNA ligase, encoded by Cre03.g145727.t1.1 or Cre13.g606050.t1.2.
- L-Tyrosyl-tRNA(Tyr) + H2O => L-Tyrosine + tRNA(Tyr) in the cytosol. tyrosine-tRNA aminoacylhydrolase, encoded by Cre17.g747297.t1.1 or Cre02.g076600.t1.2.
- Phosphoenolpyruvate + D-Erythrose 4-phosphate + H2O => 2-Dehydro-3-deoxy-D-arabino-heptonate 7-phosphate + Phosphate in the chloroplast. 3-deoxy-7-phosphoheptulonate synthase (EC 2.5.1.54), encoded by Cre17.g726750.t1.2.
- 2-Dehydro-3-deoxy-D-arabino-heptonate 7-phosphate => 3-Dehydroquinate + Phosphate in the chloroplast. 3-dehydroquinate synthase (EC 4.2.3.4), encoded by Cre08.g368950.t1.2.
- 3-Dehydroquinate <=> 3-Dehydroshikimate + H2O in the chloroplast. 3-deydroquinate dehydratase (EC 4.2.1.10), encoded by Cre08.g380201.t1.1.
- 3-Dehydroshikimate + NADPH + H+ <=> Shikimate + NADP+ in the chloroplast. Shikimate dehydrogenase (EC 1.1.1.25, 1.1.1.282), encoded by Cre08.g380201.t1.1.
- ATP + Shikimate => ADP + Shikimate 5-phosphate + H+ in the chloroplast. Shikimate kinase (EC 2.7.1.71), encoded by Cre10.g436350.t1.1 or Cre16.g659850.t1.2.
- Phosphoenolpyruvate + Shikimate 5-phosphate <=> Phosphate + 5-O-(1-Carboxyvinyl)-3-phosphoshikimate in the chloroplast. 3-phosphoshikimate 1-carboxyvinyltransferase (EC 2.5.1.19), encoded by Cre03.g181300.t1.2.
- 5-O-(1-Carboxyvinyl)-3-phosphoshikimate => chorismate + Phosphate in the chloroplast. Chorismate synthase (EC 4.2.3.5), encoded by Cre03.g145747.t1.1.
- chorismate <=> Prephenate in the chloroplast. Chorismate mutase (EC 5.4.99.5), encoded by Cre03.g155200.t1.1.
- Prephenate + NAD+ => 3-(4-Hydroxyphenyl)pyruvate + CO2 + NADH in the chloroplast. Prephenate:NAD+ oxidoreductase(decarboxylating), no gene assigned.
- 3-(4-Hydroxyphenyl)pyruvate + L-Glutamate <=> L-Tyrosine + 2-Oxoglutarate in the chloroplast. tyrosine transaminase, chloroplast (EC 2.6.1.1, 2.6.1.5, 2.6.1.57), encoded by Cre16.g672385.t1.1 or Cre02.g097900.t1.2 or Cre09.g387726.t1.1.
- Phenylpyruvate + L-Glutamate <=> L-Phenylalanine + 2-Oxoglutarate in the chloroplast. L-Phenylalanine:2-oxoglutarate aminotransferase, chloroplast (EC 2.6.1.1, 2.6.1.5, 2.6.1.57), encoded by Cre16.g672385.t1.1 or Cre02.g097900.t1.2 or Cre09.g387726.t1.1 or Cre02.g147302.t1.1.
- Prephenate + L-Glutamate => L-Arogenate + 2-Oxoglutarate + H+ in the chloroplast. L-arogenate:2-oxoglutarate aminotransferase, encoded by Cre02.g147302.t1.1.
- L-Arogenate + NADP+ + H+ => L-Tyrosine + CO2 + NADPH in the chloroplast. L-arogenate:NADP+ oxidoreductase, encoded by Cre06.g278350.t1.1.
- L-Arogenate + 2 H+ => L-Phenylalanine + H2O + CO2 in the chloroplast. L-arogenate hydro-lyase (decarboxylating; L-phenylalanine-forming), encoded by Cre06.g261800.t1.2.
- Prephenate + L-Aspartate => L-Arogenate + Oxaloacetate + H+ in the chloroplast. L-arogenate:2-oxaloacetate aminotransferase, encoded by Cre02.g147302.t1.1.
- chorismate + L-Glutamine => Anthranilate + Pyruvate + L-Glutamate + H+ in the chloroplast. Anthrnailate synthase (EC 4.1.3.27), encoded by (Cre03.g181400.t1.1 or Cre06.g306601.t1.1) and Cre14.g620300.t1.2.
- Anthranilate + 5-Phospho-alpha-D-ribose 1-diphosphate => N-(5-Phospho-D-ribosyl)anthranilate + Diphosphate + H+ in the chloroplast. N-(5-Phospho-D-ribosyl)anthranilate:pyrophosphate phosphoribosyl-transferase (EC 2.4.2.18), encoded by Cre10.g429150.t1.2.
- N-(5-Phospho-D-ribosyl)anthranilate <=> 1-(2-Carboxyphenylamino)-1-deoxy-D-ribulose 5-phosphate in the chloroplast. phosphoribosylanthranilate isomerase (EC 5.3.1.24), encoded by Cre12.g519000.t1.1.
- 1-(2-Carboxyphenylamino)-1-deoxy-D-ribulose 5-phosphate + H+ => C'-(3-Indolyl)-glycerol 3-phosphate + CO2 + H2O in the chloroplast. indole-3-glycerol-phosphate synthase (EC 4.1.1.48), encoded by Cre13.g602350.t1.2.
- C'-(3-Indolyl)-glycerol 3-phosphate => Indole + D-glyceraldehyde 3-phosphate in the chloroplast. D-glyceraldehyde-3-phosphate lyase (EC 4.1.2.8, 4.2.1.20), encoded by Cre12.g528700.t1.2 and Cre03.g161400.t1.2.
- L-Serine + Indole => L-Tryptophan + H2O in the chloroplast. L-serine hydro-lyase (adding indole; L-tryptophan-forming), chloroplast (EC 4.2.1.122, 4.2.1.20), encoded by Cre12.g528700.t1.2 and Cre03.g161400.t1.2.
- L-Serine + C'-(3-Indolyl)-glycerol 3-phosphate => L-Tryptophan + D-glyceraldehyde 3-phosphate + H2O in the chloroplast. L-serine hydrolyase (EC 4.2.1.20), encoded by Cre12.g528700.t1.2 and Cre03.g161400.t1.2.
- chorismate + Ammonium => Anthranilate + Pyruvate + H2O + H+ in the chloroplast. Anthranilate synthase, ammonia (EC 4.1.3.27), encoded by (Cre03.g181400.t1.1 or Cre06.g306601.t1.1) and Cre14.g620300.t1.2.
- Prephenate + H+ => Phenylpyruvate + H2O + CO2 in the cytosol. Prephenate dehydratase, encoded by Cre06.g261800.t1.2.
- Prephenate + L-Glutamate => L-Arogenate + 2-Oxoglutarate + H+ in the cytosol. L-arogenate:2-oxoglutarate aminotransferase, encoded by Cre02.g147302.t1.1.
- L-Arogenate + 2 H+ => L-Phenylalanine + H2O + CO2 in the cytosol. L-arogenate hydro-lyase (decarboxylating; L-phenylalanine-forming), encoded by Cre06.g261800.t1.2.
- Prephenate + L-Aspartate => L-Arogenate + Oxaloacetate + H+ in the cytosol. L-arogenate:2-oxaloacetate aminotransferase, encoded by Cre02.g147302.t1.1.
- ATP + L-Tryptophan + tRNA(Trp) => AMP + Diphosphate + L-Tryptophanyl-tRNA(Trp) + H+ in the cytosol. tryptophan---tRNA ligase, encoded by Cre12.g522350.t1.2 or Cre05.g238322.t1.1.
- L-Tryptophanyl-tRNA(Trp) + H2O => L-Tryptophan + tRNA(Trp) in the cytosol. tryptophan-tRNA aminoacylhydrolase, encoded by Cre17.g747297.t1.1 or Cre02.g076600.t1.2.